# Phosphatidylcholine Biosynthesis PC(18:3(6Z,9Z,12Z)/22:5(4Z,7Z,10Z,13Z,16Z)) (SMP0086983, PW088002)

Organism: Rattus norvegicus
Category: Metabolite Pathway / Metabolic
Propagated by homology from PW015371

## Summary
Phosphatidylcholines (PC) are a class of phospholipids that incorporate a phosphocholine headgroup into a diacylglycerol backbone. They are the most abundant phospholipid in eukaryotic cell membranes and has both structural and signalling roles. In eukaryotes, there exist two phosphatidylcholine biosynthesis pathways: the Kennedy pathway and the methylation pathway. The Kennedy pathway begins with the direct phosphorylation of free choline into phosphocholine followed by conversion into CDP-choline and subsequently phosphatidylcholine. It is the major synthesis route in animals. The methylation pathway involves the 3 successive methylations of phosphatidylethanolamine to form phosphatidylcholine. The first reaction of the Kennedy pathway involves the cytosol-localized enzyme choline/ethanolamine kinase catalyzing the conversion of choline into phosphocholine. Second, choline-phosphate cytidylyltransferase, localized to the endoplasmic reticulum membrane, catalyzes the conversion of phosphocholine to CDP-choline. Last, choline/ethanolaminephosphotransferase catalyzes phosphatidylcholine biosynthesis from CDP-choline. It requires either magnesium or manganese ions as cofactors. A parallel Kennedy pathway forms phosphatidylethanolamine from ethanolamine - the only difference being a different enzyme, ethanolamine-phosphate cytidylyltransferase, catalyzing the second step. Phosphatidylethanolamine is also synthesized from phosphatidylserine in the mitochondrial membrane by phosphatidylserine decarboxylase. Phosphatidylethanolamine funnels into the methylation pathway in which phosphatidylethanolamine N-methyltransferase (PEMT) then catalyzes three sequential N-methylation steps to convert phosphatidylethanolamine to phosphatidylcholine. PEMT uses S-adenosyl-L-methionine as a methyl donor.

## Proteins
Phosphatidylethanolamine N-methyltransferase (Pemt, Q08388); Phosphatidylserine decarboxylase proenzyme, mitochondrial (Pisd, D3ZAW2); Choline-phosphate cytidylyltransferase A (Pcyt1a, P19836); Ethanolamine-phosphate cytidylyltransferase (Pcyt2, O88637); Choline kinase alpha (Chka, Q01134); Cholinephosphotransferase 1 (Chpt1, Q66H21)

## Metabolites
Adenosine diphosphate; Adenosine triphosphate; CDP-Choline; CDP-Ethanolamine; Carbon dioxide; Choline; Cytidine monophosphate; Cytidine triphosphate; DG(18:3(6Z,9Z,12Z)/22:5(4Z,7Z,10Z,13Z,16Z)/0:0); Ethanolamine; Hydrogen Ion; O-Phosphoethanolamine; PC(18:3(6Z,9Z,12Z)/22:5(4Z,7Z,10Z,13Z,16Z)); PE(18:3(6Z,9Z,12Z)/22:5(4Z,7Z,10Z,13Z,16Z)); PE-NMe(18:3(6Z,9Z,12Z)/22:5(4Z,7Z,10Z,13Z,16Z)); PE-NMe2(18:3(6Z,9Z,12Z)/22:5(4Z,7Z,10Z,13Z,16Z)); PS(18:3(6Z,9Z,12Z)/22:5(4Z,7Z,10Z,13Z,16Z)); Phosphorylcholine; Pyrophosphate; S-Adenosylhomocysteine; S-Adenosylmethionine

## Reactions
1. PS(18:3(6Z,9Z,12Z)/22:5(4Z,7Z,10Z,13Z,16Z)) => Carbon dioxide + PE(18:3(6Z,9Z,12Z)/22:5(4Z,7Z,10Z,13Z,16Z)); catalysed by Phosphatidylserine decarboxylase proenzyme, mitochondrial (Pisd)
2. Transport: PE(18:3(6Z,9Z,12Z)/22:5(4Z,7Z,10Z,13Z,16Z)) [Endoplasmic Reticulum Membrane] => PE(18:3(6Z,9Z,12Z)/22:5(4Z,7Z,10Z,13Z,16Z)) [Mitochondrial membrane]
3. Transport: PE(18:3(6Z,9Z,12Z)/22:5(4Z,7Z,10Z,13Z,16Z)) [Mitochondrial Inner Membrane] => PE(18:3(6Z,9Z,12Z)/22:5(4Z,7Z,10Z,13Z,16Z)) [Mitochondrial membrane]
4. PE(18:3(6Z,9Z,12Z)/22:5(4Z,7Z,10Z,13Z,16Z)) + S-Adenosylmethionine => S-Adenosylhomocysteine + PE-NMe(18:3(6Z,9Z,12Z)/22:5(4Z,7Z,10Z,13Z,16Z)); catalysed by Phosphatidylethanolamine N-methyltransferase (Pemt)
5. PE-NMe(18:3(6Z,9Z,12Z)/22:5(4Z,7Z,10Z,13Z,16Z)) + S-Adenosylmethionine => S-Adenosylhomocysteine + PE-NMe2(18:3(6Z,9Z,12Z)/22:5(4Z,7Z,10Z,13Z,16Z)); catalysed by Phosphatidylethanolamine N-methyltransferase (Pemt); EC 2.1.1.71
6. PE-NMe2(18:3(6Z,9Z,12Z)/22:5(4Z,7Z,10Z,13Z,16Z)) + S-Adenosylmethionine => PC(18:3(6Z,9Z,12Z)/22:5(4Z,7Z,10Z,13Z,16Z)) + S-Adenosylhomocysteine; catalysed by Phosphatidylethanolamine N-methyltransferase (Pemt); EC 2.1.1.71
7. Transport: PC(18:3(6Z,9Z,12Z)/22:5(4Z,7Z,10Z,13Z,16Z)) [Endoplasmic Reticulum Membrane] => PC(18:3(6Z,9Z,12Z)/22:5(4Z,7Z,10Z,13Z,16Z)) [Mitochondrial membrane]
8. Ethanolamine + Adenosine triphosphate => Adenosine diphosphate + Hydrogen Ion + O-Phosphoethanolamine; catalysed by Choline/ethanolamine kinase (Chka); EC 2.7.1.82
9. Cytidine triphosphate + O-Phosphoethanolamine => CDP-Ethanolamine + Pyrophosphate; catalysed by Ethanolamine-phosphate cytidylyltransferase (Pcyt2); EC 2.7.7.14
10. DG(18:3(6Z,9Z,12Z)/22:5(4Z,7Z,10Z,13Z,16Z)/0:0) + CDP-Ethanolamine => Cytidine monophosphate + PE(18:3(6Z,9Z,12Z)/22:5(4Z,7Z,10Z,13Z,16Z)); catalysed by Cholinephosphotransferase 1 (Chpt1)
11. Choline + Adenosine triphosphate => Adenosine diphosphate + Phosphorylcholine; catalysed by Choline/ethanolamine kinase (Chka)
12. Cytidine triphosphate + Phosphorylcholine => CDP-Choline + Pyrophosphate; catalysed by Choline-phosphate cytidylyltransferase (Pcyt1a); EC 2.7.7.15
13. DG(18:3(6Z,9Z,12Z)/22:5(4Z,7Z,10Z,13Z,16Z)/0:0) + CDP-Choline => Cytidine monophosphate + PC(18:3(6Z,9Z,12Z)/22:5(4Z,7Z,10Z,13Z,16Z)) + Hydrogen Ion; catalysed by Cholinephosphotransferase 1 (Chpt1)

## References
PMID 10493918, PMID 15489334, PMID 22673903, PMID 2166941, PMID 8381041